Pathway: Nucleotide metabolism - Onion yellows phytoplasma OY-M
KEGG pathway poy01232
Organism: Onion yellows phytoplasma OY-M (Prokaryotes > Bacteria > Mycoplasmatota > Phytoplasma)
The steps and any description are KEGG's general ones. This genome's genes are matched to them by orthology.
Class: Pathway map

Deoxyribonucleotide biosynthesis, ADP/GDP/CDP/UDP => dATP/dGTP/dCTP/dUTP (module M00053, partly present):
1. ADP => dADP. dADP + Thioredoxin disulfide + H2O <=> Thioredoxin + ADP (R02017, EC 1.17.4.1). Catalysed by ribonucleoside-diphosphate reductase alpha chain: nrdA (PAM_054); ribonucleoside-diphosphate reductase beta chain: nrdF (PAM_055).
2. dADP <=> dATP. Reaction R01137. No gene is listed for this step.
3. New starting compound: GDP => dGDP. dGDP + Thioredoxin disulfide + H2O <=> GDP + Thioredoxin (R02019, EC 1.17.4.1). Catalysed by ribonucleoside-diphosphate reductase alpha chain: nrdA; ribonucleoside-diphosphate reductase beta chain: nrdF.
4. dGDP <=> dGTP. Reaction R01857. No gene is listed for this step.
5. New starting compound: CDP => dCDP. dCDP + Thioredoxin disulfide + H2O <=> Thioredoxin + CDP (R02024, EC 1.17.4.1). Catalysed by ribonucleoside-diphosphate reductase alpha chain: nrdA; ribonucleoside-diphosphate reductase beta chain: nrdF.
6. dCDP <=> dCTP. Reaction R02326. No gene is listed for this step.
7. New starting compound: UDP <=> dUDP. dUDP + Thioredoxin disulfide + H2O <=> Thioredoxin + UDP (R02018, EC 1.17.4.1). Catalysed by ribonucleoside-diphosphate reductase alpha chain: nrdA; ribonucleoside-diphosphate reductase beta chain: nrdF.
8. dUDP <=> dUTP. Reaction R02331. No gene is listed for this step.

Pyrimidine deoxyribonucleotide biosynthesis, UDP => dTTP (module M00938, partly present):
1. UDP <=> dUDP. Reaction R02018 (nrdA, nrdF), as in step 7 of module M00053.
2. dUDP <=> dUTP. Reaction R02331. No gene is listed for this step.
3. dUTP => dUMP. dUTP + H2O <=> dUMP + Diphosphate (R02100, EC 3.6.1.23). Catalysed by dUTP diphosphatase: dut (PAM_164).
4. dUMP => dTMP. dUMP + 5,10-Methylenetetrahydrofolate <=> Dihydrofolate + dTMP (R02101, EC 2.1.1.45). Catalysed by thymidylate synthase: thyA (PAM_293).
5. dTMP => dTDP. ATP + dTMP <=> ADP + dTDP (R02094, EC 2.7.4.9). Catalysed by dTMP kinase: tmk (PAM_374), PAM_390.
6. dTDP <=> dTTP. Reaction R02093. No gene is listed for this step.

Pyrimidine ribonucleotide biosynthesis, UMP => UDP/UTP,CDP/CTP (module M00052, partly present):
1. UMP <=> UDP. ATP + UMP <=> ADP + UDP (R00158, EC 2.7.4.22). Catalysed by uridylate kinase: pyrH (PAM_167).
2. UDP <=> UTP. Reaction R00156. No gene is listed for this step.
3. UTP => CTP. ATP + UTP + Ammonia <=> ADP + Orthophosphate + CTP (R00571, EC 6.3.4.2). Catalysed by CTP synthase: pyrG (PAM_611). Alternatively: ATP + UTP + L-Glutamine + H2O <=> ADP + Orthophosphate + CTP + L-Glutamate (R00573, EC 6.3.4.2). Catalysed by CTP synthase: pyrG.
4. CTP <=> CDP. Reaction R00570. No gene is listed for this step.

Further reactions:
- AMP <=> ADP. ATP + AMP <=> 2 ADP (R00127, EC 2.7.4.3). Catalysed by adenylate kinase: adk (PAM_221).
- GMP <=> GDP. ATP + GMP <=> ADP + GDP (R00332, EC 2.7.4.8). Catalysed by guanylate kinase: gmk (PAM_737).
- dGMP <=> dGDP. ATP + dGMP <=> ADP + dGDP (R02090, EC 2.7.4.8). Catalysed by guanylate kinase: gmk.
- Uridine => UMP. ATP + Uridine <=> ADP + UMP (R00964, EC 2.7.1.48). Catalysed by uridine kinase: udk (PAM_142).
- Uridine => UMP. GTP + Uridine <=> GDP + UMP (R00968, EC 2.7.1.48). Catalysed by uridine kinase: udk.
- Cytidine => CMP. ATP + Cytidine <=> ADP + CMP (R00513, EC 2.7.1.48). Catalysed by uridine kinase: udk.
- CMP <=> CDP. ATP + CMP <=> ADP + CDP (R00512, EC 2.7.4.25). Catalysed by CMP/dCMP kinase: cmk (PAM_239).
- Cytidine => CMP. GTP + Cytidine <=> GDP + CMP (R00517, EC 2.7.1.48). Catalysed by uridine kinase: udk.
- dUMP => dUDP. ATP + dUMP <=> ADP + dUDP (R02098, EC 2.7.4.9). Catalysed by dTMP kinase: tmk, PAM_390.
- Deoxyuridine => dUMP. ATP + Deoxyuridine <=> ADP + dUMP (R02099, EC 2.7.1.21). Catalysed by thymidine kinase: tdk (PAM_104).
- dCMP <=> dCDP. ATP + dCMP <=> ADP + dCDP (R01665, EC 2.7.4.25). Catalysed by CMP/dCMP kinase: cmk.
- Thymidine => dTMP. ATP + Thymidine <=> ADP + dTMP (R01567, EC 2.7.1.21). Catalysed by thymidine kinase: tdk.
- dAMP <=> dADP. ATP + dAMP <=> ADP + dADP (R01547, EC 2.7.4.3). Catalysed by adenylate kinase: adk.
